Unassigned in Staphylococcus aureus subsp aureus CGS01
Subsystem of AGORA2 Staphylococcus aureus subsp aureus CGS01, a genome-scale metabolic model of Staphylococcus aureus subsp aureus CGS01, version 2.01. It holds 5 reactions and 4 genes.

1. Propanoate:CoA ligase (AMP-forming) irreversible
   ATP + proton + Propionate => Propinol adenylate + Diphosphate  (cytosol)
   Genes: CGSSA01_RS23500

2. Propinol Adenylate:Coa Ligase (AMP-Forming) Ec:6.2.1.17 Ec:6.2.1.1
   Propinol adenylate + Coenzyme A <=> AMP + proton + Propanoyl-CoA  (cytosol)
   Genes: CGSSA01_RS23500

3. ATP:(R)-Glycerate 3-Phosphotransferase Ec:2.7.1.31
   ATP + D-glycerate => 3-Phospho-D-glycerate + ADP + proton  (cytosol)
   Genes: CGSSA01_RS22435 or CGSSA01_RS27135

4. Isocitrate:NADP+ Oxidoreductase (Decarboxylating) Ec:1.1.1.42
   Isocitrate + Nicotinamide adenine dinucleotide phosphate <=> oxalatosuccinate(3-) + proton + Nicotinamide adenine dinucleotide phosphate - reduced  (cytosol)
   Genes: CGSSA01_RS15820

5. Oxalosuccinate:NADP+ Oxidoreductase (Decarboxylating) Ec:1.1.1.42
   oxalatosuccinate(3-) + proton => 2-Oxoglutarate + Carbon dioxide  (cytosol)
   Genes: CGSSA01_RS15820